Pathway: Riboflavin metabolism - Vreelandella aquamarina SCSIO 43005
KEGG pathway hmd00740
Organism: Vreelandella aquamarina SCSIO 43005 (Prokaryotes > Bacteria > other Gammaproteobacteria > Vreelandella)
Projected from a reference pathway through KEGG orthologs, so not all of it need apply to this organism.
Class: Metabolism > Metabolism of cofactors and vitamins

## Riboflavin biosynthesis, plants and bacteria, GTP => riboflavin/FMN/FAD (module M00125, complete in this genome)
1. GTP => 2,5-Diamino-6-(5-phospho-D-ribosylamino)pyrimidin-4(3H)-one. GTP + 4 H2O <=> Formate + 2,5-Diamino-6-(5-phospho-D-ribosylamino)pyrimidin-4(3H)-one + 2 Orthophosphate (R00425, EC 3.5.4.25). Catalysed by GTP cyclohydrolase II: CTT34_04810, ribA (CTT34_17150); 3,4-dihydroxy 2-butanone 4-phosphate synthase / GTP cyclohydrolase II: ribB (CTT34_12440).
2. 2,5-Diamino-6-(5-phospho-D-ribosylamino)pyrimidin-4(3H)-one => 5-Amino-6-(5'-phosphoribosylamino)uracil. 2,5-Diamino-6-(5-phospho-D-ribosylamino)pyrimidin-4(3H)-one + H2O <=> 5-Amino-6-(5'-phosphoribosylamino)uracil + Ammonia (R03459, EC 3.5.4.26). Catalysed by diaminohydroxyphosphoribosylaminopyrimidine deaminase / 5-amino-6-(5-phosphoribosylamino)uracil reductase: CTT34_04805, ribD (CTT34_12445).
3. 5-Amino-6-(5'-phosphoribosylamino)uracil => 5-Amino-6-(5'-phospho-D-ribitylamino)uracil. 5-Amino-6-(5'-phospho-D-ribitylamino)uracil + NADP+ <=> 5-Amino-6-(5'-phosphoribosylamino)uracil + NADPH + H+ (R03458, EC 1.1.1.193). Catalysed by diaminohydroxyphosphoribosylaminopyrimidine deaminase / 5-amino-6-(5-phosphoribosylamino)uracil reductase: CTT34_04805, ribD.
4. 5-Amino-6-(5'-phospho-D-ribitylamino)uracil => 5-Amino-6-(1-D-ribitylamino)uracil. 5-Amino-6-(5'-phospho-D-ribitylamino)uracil + H2O <=> 5-Amino-6-(1-D-ribitylamino)uracil + Orthophosphate (R07280, EC 3.1.3.104). Catalysed by FMN hydrolase / 5-amino-6-(5-phospho-D-ribitylamino)uracil phosphatase: CTT34_17460.
5. New starting compound: D-Ribulose 5-phosphate => L-3,4-Dihydroxybutan-2-one 4-phosphate. D-Ribulose 5-phosphate <=> L-3,4-Dihydroxybutan-2-one 4-phosphate + Formate (R07281, EC 4.1.99.12). Catalysed by 3,4-dihydroxy 2-butanone 4-phosphate synthase / GTP cyclohydrolase II: ribB.
6. 5-Amino-6-(1-D-ribitylamino)uracil + L-3,4-Dihydroxybutan-2-one 4-phosphate => 6,7-Dimethyl-8-(D-ribityl)lumazine. 5-Amino-6-(1-D-ribitylamino)uracil + L-3,4-Dihydroxybutan-2-one 4-phosphate <=> 6,7-Dimethyl-8-(D-ribityl)lumazine + 2 H2O + Orthophosphate (R04457, EC 2.5.1.78). Catalysed by 6,7-dimethyl-8-ribityllumazine synthase: CTT34_12435.
7. 6,7-Dimethyl-8-(D-ribityl)lumazine => Riboflavin. 2 6,7-Dimethyl-8-(D-ribityl)lumazine <=> Riboflavin + 5-Amino-6-(1-D-ribitylamino)uracil (R00066, EC 2.5.1.9). Catalysed by riboflavin synthase: CTT34_08115.
8. Riboflavin => FMN. ATP + Riboflavin <=> ADP + FMN (R00549, EC 2.7.1.26). Catalysed by riboflavin kinase / FMN adenylyltransferase: CTT34_15690.
9. FMN => FAD. ATP + FMN <=> Diphosphate + FAD (R00161, EC 2.7.7.2). Catalysed by riboflavin kinase / FMN adenylyltransferase: CTT34_15690.

## Further reactions
FMN => Riboflavin. FMN + H2O <=> Riboflavin + Orthophosphate (R00548, EC 3.1.3.102). Catalysed by FMN hydrolase / 5-amino-6-(5-phospho-D-ribitylamino)uracil phosphatase: CTT34_17460.
Dimethylallyl phosphate + Reduced FMN => Prenylated FMNH2. Dimethylallyl phosphate + Reduced FMN <=> Prenylated FMNH2 + Orthophosphate (R11225, EC 2.5.1.129). Catalysed by flavin prenyltransferase: CTT34_07655.
Dimethylallyl diphosphate => Dimethylallyl phosphate. Dimethylallyl diphosphate + H2O <=> Dimethylallyl phosphate + Orthophosphate (R12896, EC 3.6.1.-). Catalysed by ADP-ribose diphosphatase: nudF (CTT34_11960).
Prenol => Dimethylallyl phosphate. Prenol + ATP <=> Dimethylallyl phosphate + ADP (R12897, EC 2.7.1.-). Catalysed by hydroxyethylthiazole kinase: CTT34_01065.

## Modules complete in this genome
Riboflavin biosynthesis, plants and bacteria, GTP => riboflavin/FMN/FAD (M00125)
